Pathway: Sulfur cycle - Methanococcus maripaludis C7
KEGG pathway mmz01320
Organism: Methanococcus maripaludis C7 (Prokaryotes > Archaea > Methanobacteriota > Methanococcus)
Projected from a reference pathway through KEGG orthologs, so not all of it need apply to this organism.
Class: Pathway map

Reactions
- 3'-Phosphoadenylyl sulfate => Sulfite. Thioredoxin + 3'-Phosphoadenylyl sulfate <=> Thioredoxin disulfide + Sulfite + Adenosine 3',5'-bisphosphate (R02021, EC 1.8.4.8). Catalysed by phosphoadenosine phosphosulfate reductase: MmarC7_0188.
